One subsystem of SRR9275362.asm1 (Gibbons-Lab/2021_microbiome_course_data), a genome-scale metabolic model of an organism or community that the file does not name: 14 reactions and 13 genes.
The model file names no subsystems; reactions are grouped by the subsystem or pathway that their identifiers have in BiGG, VMH, KEGG or MetaCyc, so a group may be only a fragment of its pathway.

1. Sedoheptulose 1,7-bisphosphate D-glyceraldehyde-3-phosphate-lyase, EC 4.1.2.13
   Sedoheptulose 1,7-bisphosphate <=> Dihydroxyacetone phosphate + D-Erythrose 4-phosphate  (cytosol)
   Genes: k141_17_204
   Rhea 30167, 30168; KEGG R01829; MetaNetX MNXR99461

2. Transaldolase, EC 2.2.1.2
   Glyceraldehyde 3-phosphate + Sedoheptulose 7-phosphate <=> D-Erythrose 4-phosphate + D-Fructose 6-phosphate  (cytosol)
   Genes: k141_21_39
   Rhea 17053, 17054; KEGG R01827; MetaNetX MNXR104715

3. Transketolase, EC 2.2.1.1
   D-Erythrose 4-phosphate + D-Xylulose 5-phosphate <=> D-Fructose 6-phosphate + Glyceraldehyde 3-phosphate  (cytosol)
   Genes: k141_21_40
   Rhea 27626, 27627; KEGG R01830; MetaNetX MNXR104869

4. Transketolase, EC 2.2.1.1
   Alpha-D-Ribose 5-phosphate + D-Xylulose 5-phosphate <=> Glyceraldehyde 3-phosphate + Sedoheptulose 7-phosphate  (cytosol)
   Genes: k141_21_40
   MetaNetX MNXR104868

5. Glucose 6-phosphate dehydrogenase, EC 1.1.1.363, 1.1.1.49
   D-Glucose 6-phosphate + NADP+ <=> 6-phospho-D-glucono-1,5-lactone + H+ + NADPH  (cytosol)
   Genes: k141_21_317
   Rhea 15841, 15842; KEGG R00835; MetaNetX MNXR99907

6. 6-phosphogluconolactonase, EC 3.1.1.31
   6-phospho-D-glucono-1,5-lactone + H2O => 6-Phospho-D-gluconate + H+  (cytosol)
   Genes: k141_21_317 or k141_21_319
   Rhea 12556, 12557; KEGG R02035; MetaNetX MNXR102539

7. 6-phosphogluconate dehydratase, EC 4.2.1.12
   6-Phospho-D-gluconate => 2-Dehydro-3-deoxy-D-gluconate 6-phosphate + H2O  (cytosol)
   Genes: k141_21_420 or k141_25_26
   Rhea 17277, 17278; KEGG R02036; MetaNetX MNXR97898

8. 2-dehydro-3-deoxy-phosphogluconate aldolase, EC 4.1.2.14, 4.1.2.55
   2-Dehydro-3-deoxy-D-gluconate 6-phosphate => Glyceraldehyde 3-phosphate + Pyruvate  (cytosol)
   Rhea 17089, 17090; KEGG R05605; MetaNetX MNXR97897

9. Phosphogluconate dehydrogenase, EC 1.1.1.351, 1.1.1.44
   6-Phospho-D-gluconate + NADP+ => CO2 + NADPH + D-Ribulose 5-phosphate  (cytosol)
   Genes: k141_17_67 or k141_21_320
   Rhea 10116, 10117; KEGG R01528; MetaNetX MNXR100389

10. Ribulose 5-phosphate 3-epimerase, EC 5.1.3.1
   D-Ribulose 5-phosphate <=> D-Xylulose 5-phosphate  (cytosol)
   Genes: k141_21_92
   Rhea 13677, 13678; KEGG R01529; MetaNetX MNXR104083

11. Phosphoketolase (xylulose-5-phosphate utilizing)
   Phosphate + D-Xylulose 5-phosphate => Acetyl phosphate + Glyceraldehyde 3-phosphate + H2O  (cytosol)
   Genes: k141_21_258

12. Ribose-5-phosphate isomerase, EC 5.3.1.6
   Alpha-D-Ribose 5-phosphate <=> D-Ribulose 5-phosphate  (cytosol)
   Genes: k141_11_27
   MetaNetX MNXR104084

13. Glucose 6 phosphate isomerase, EC 5.1.3.15, 5.3.1.9
   D-Glucose 6-phosphate <=> Beta D glucose 6 phosphate  (cytosol)
   Genes: k141_11_156
   MetaNetX MNXR99909

14. Beta-D-Glucose-6-phosphate NADP+ 1-oxoreductase, EC 1.1.1.363, 1.1.1.49
   Beta D glucose 6 phosphate + NADP+ => 6-phospho-D-glucono-1,5-lactone + H+ + NADPH  (cytosol)
   Genes: k141_21_317
   KEGG R02736; MetaNetX MNXR99903

Subsystem: Pentose phosphate pathway